One subsystem of Path2Models BMID000000142046, a genome-scale metabolic model of Desulfosporosinus orientis (strain ATCC 19365 / DSM 765 / NCIMB 8382 / VKM B-1628): 15 reactions and 82 genes.
The model assigns no subsystems; reactions are grouped by the KEGG pathway of their KEGG reaction, so a group may be only a fragment of its pathway. Arrows are two-way because the pipeline did not curate directions.

reaction | equation | compartment | EC | gene rule | PMID
Acetyl-CoA:acetyl-CoA C-acetyltransferase | CoA + acetoacetyl-CoA(4-) ⇌ 2 acetyl-CoA(4-) | intracellular | 2.3.1.16, 2.3.1.9 | Desor_0836 or Desor_0845 or Desor_0857 or Desor_1208 or Desor_2355 or Desor_2528 or Desor_2533 or Desor_2568 or Desor_2962 or Desor_2981 or Desor_3047 or Desor_3913 or Desor_4105 | -
acetaldehyde:NAD+ oxidoreductase (CoA-acetylating) | H(+) + NADH(2-) + acetyl-CoA(4-) ⇌ CoA + acetaldehyde + NAD(+) | intracellular | 1.2.1.10 | Desor_0612 or MetaCyc_GHQZ_610_MONOMER or MetaCyc_GHQZ_1630_MONOMER or MetaCyc_GHQZ_1908_MONOMER or MetaCyc_GHQZ_5398_MONOMER | -
4-hydroxy-2-oxopentanoate pyruvate-lyase (acetaldehyde-forming) | pyruvate + acetaldehyde ⇌ 4-hydroxy-2-oxopentanoate | intracellular | 4.1.3.39 | Desor_0613 or Desor_5186 or MetaCyc_GHQZ_611_MONOMER | -
R02601 | H2O + 2-Hydroxy-2,4-pentadienoate ⇌ 4-hydroxy-2-oxopentanoate | intracellular | 4.2.1.-, 4.2.1.80 | Desor_0611 or MetaCyc_GHQZ_609_MONOMER or MetaCyc_GHQZ_3014_MONOMER or MetaCyc_GHQZ_3413_MONOMER or MetaCyc_GHQZ_3891_MONOMER | -
glutaryl-CoA:(acceptor) 2,3-oxidoreductase (non-decarboxylating) | AH2 + trans-glutaconyl-CoA ⇌ glutaryl-CoA(5-) + an oxidized electron acceptor | intracellular | 1.3.99.32, 1.3.99.- | Desor_2984 | -
(S)-3-Hydroxybutanoyl-CoA:NADP+ oxidoreductase | H(+) + acetoacetyl-CoA(4-) + NADPH ⇌ (S)-3-hydroxybutanoyl-CoA(4-) + NADP(+) | intracellular | 1.1.1.157, 1.1.1.35 | Desor_0835 or Desor_0842 or Desor_0843 or Desor_0849 or Desor_1181 or Desor_1209 or Desor_1756 or Desor_2354 or Desor_2540 or Desor_2960 or Desor_2978 or Desor_3916 or Desor_1504 | -
(S)-3-Hydroxybutanoyl-CoA hydro-lyase | H2O + crotonoyl-CoA(4-) ⇌ (S)-3-hydroxybutanoyl-CoA(4-) | intracellular | 4.2.1.-, 4.2.1.116, 4.2.1.17, 4.2.1.55 | Desor_2958 or Desor_0840 or Desor_2979 or Desor_3915 or MetaCyc_GHQZ_753_MONOMER or MetaCyc_GHQZ_837_MONOMER or MetaCyc_GHQZ_844_MONOMER or MetaCyc_GHQZ_863_MONOMER or MetaCyc_GHQZ_1167_MONOMER or MetaCyc_GHQZ_1202_MONOMER or MetaCyc_GHQZ_1220_MONOMER or MetaCyc_GHQZ_1406_MONOMER or MetaCyc_GHQZ_1765_MONOMER or MetaCyc_GHQZ_2048_MONOMER or MetaCyc_GHQZ_2524_MONOMER or MetaCyc_GHQZ_2953_MONOMER or MetaCyc_GHQZ_2969_MONOMER or MetaCyc_GHQZ_2974_MONOMER or MetaCyc_GHQZ_2983_MONOMER or MetaCyc_GHQZ_2986_MONOMER or MetaCyc_GHQZ_3059_MONOMER or MetaCyc_GHQZ_3908_MONOMER or MetaCyc_GHQZ_4195_MONOMER | -
5-oxo-2,5-dihydrofuran-2-acetate delta3-delat2-isomerase | 5-oxo-2,5-dihydro-2-furylacetate ⇌ 5-oxo-4,5-dihydro-2-furylacetate | intracellular | 5.3.3.4 | Desor_2852 or MetaCyc_GHQZ_2847_MONOMER | -
4-Carboxymuconolactone carboxy-lyase | H(+) + 2-(carboxylatomethyl)-5-oxo-2,5-dihydro-2-furoate(2-) ⇌ CO(2) + 5-oxo-4,5-dihydro-2-furylacetate | intracellular | 4.1.1.44 | Desor_2580 or MetaCyc_GHQZ_2575_MONOMER or MetaCyc_GHQZ_3942_MONOMER or MetaCyc_GHQZ_4108_MONOMER | -
4-carboxymethylbut-3-en-4-olide enol-lactonohydrolase | H2O + 5-oxo-4,5-dihydro-2-furylacetate ⇌ H(+) + 3-oxoadipate | intracellular | 3.1.1.24 | - | -
Glutaconyl-1-CoA carboxy-lyase | H(+) + trans-glutaconyl-CoA ⇌ CO(2) + crotonoyl-CoA(4-) | intracellular | 1.3.8.6, 4.1.1.70 | MetaCyc_GHQZ_1192_MONOMER | -
2-Carboxy-2,5-dihydro-5-oxofuran-2-acetate lyase (decyclizing) | H(+) + 3-carboxy-cis,cis-muconate(3-) ⇌ 2-(carboxylatomethyl)-5-oxo-2,5-dihydro-2-furoate(2-) | intracellular | 5.5.1.2 | MetaCyc_GHQZ_5591_MONOMER | -
Protocatechuate:oxygen 3,4-oxidoreductase (decyclizing) | 2 H(+) + 3-carboxy-cis,cis-muconate(3-) ⇌ 3,4-dihydroxybenzoate + dioxygen | intracellular | 1.13.11.3 | - | -
cyclohexa-1,5-diene-1-carbonyl-CoA:ferredoxin oxidoreductase (aromatizing, ATP-forming) | reduced ferredoxin + 2 H2O + benzoyl-CoA + 2 ATP ⇌ cyclohexa-1,5-diene-1-carbonyl-CoA(4-) + oxidized ferredoxin + 2 ADP + 2 phosphate | intracellular | 1.3.7.8 | MetaCyc_GHQZ_1722_MONOMER or MetaCyc_GHQZ_1723_MONOMER or MetaCyc_GHQZ_2858_MONOMER or MetaCyc_GHQZ_3087_MONOMER or MetaCyc_GHQZ_3088_MONOMER or MetaCyc_GHQZ_4341_MONOMER or MetaCyc_GHQZ_4342_MONOMER or MetaCyc_GHQZ_4917_MONOMER or MetaCyc_GHQZ_5264_MONOMER | -
R03966 | (3E)-2-oxohex-3-enedioate ⇌ (3E)-2-oxohex-3-enedioate | intracellular | 5.3.2.-, 5.3.2.6 | Desor_0512 or Desor_3415 | -

Subsystem: Benzoate degradation